One subsystem of AGORA2 Bacteroides vulgatus ATCC 8482, a genome-scale metabolic model of Bacteroides vulgatus ATCC 8482, version 2.01: 12 reactions and 12 genes.

1. adenylsuccinate lyase, EC 4.3.2.2
   N6-(1,2-Dicarboxyethyl)-AMP <=> AMP + Fumarate  (cytosol)
   Genes: 435590.12.peg.1745

2. adenylosuccinate lyase, EC 4.3.2.2
   (S)-2-[5-Amino-1-(5-phospho-D-ribosyl)imidazole-4-carboxamido]succinate <=> 5-Amino-1-(5-Phospho-D-ribosyl)imidazole-4-carboxamide + Fumarate  (cytosol)
   Genes: 435590.12.peg.1745

3. Phosphoribosylaminoimidazolecarboxamide Formyltransferase, EC 2.1.2.3
   10-Formyltetrahydrofolate + 5-Amino-1-(5-Phospho-D-ribosyl)imidazole-4-carboxamide <=> 5-Formamido-1-(5-phospho-D-ribosyl)imidazole-4-carboxamide + 5,6,7,8-Tetrahydrofolate  (cytosol)
   Genes: 435590.9.1760_12.peg or 435590.9.1889_12.peg

4. IMP Cyclohydrolase, EC 2.1.2.3, 3.5.4.10
   H2O + IMP <=> 5-Formamido-1-(5-phospho-D-ribosyl)imidazole-4-carboxamide  (cytosol)
   Genes: 435590.9.1889_12.peg

5. Glutamine Phosphoribosyldiphosphate Amidotransferase, EC 2.4.2.14
   L-glutamine + H2O + 5-Phospho-alpha-D-ribose 1-diphosphate => L-glutamate + Diphosphate + 5-Phospho-beta-D-ribosylamine  (cytosol)
   Genes: 435590.9.3940.peg or 435590.9.4108.peg

6. phosphoribosylglycinamide synthetase, EC 6.3.4.13
   ATP + Glycine + 5-Phospho-beta-D-ribosylamine => ADP + N1-(5-Phospho-D-ribosyl)glycinamide + H+ + phosphate  (cytosol)
   Genes: 435590.9.1136.peg

7. phosphoribosylglycinamide formyltransferase, irreversible, EC 2.1.2.2
   10-Formyltetrahydrofolate + N1-(5-Phospho-D-ribosyl)glycinamide => N2-Formyl-N1-(5-phospho-D-ribosyl)glycinamide + H+ + 5,6,7,8-Tetrahydrofolate  (cytosol)
   Genes: 435590.9.1087_3.peg

8. Phosphoribosylformylglycinamidine Synthase, EC 6.3.5.3
   ATP + N2-Formyl-N1-(5-phospho-D-ribosyl)glycinamide + L-glutamine + H2O => ADP + 2-(Formamido)-N1-(5-phospho-D-ribosyl)acetamidine + L-glutamate + H+ + phosphate  (cytosol)
   Genes: 435590.9.81_5_6.peg or 435590.9.81_5_6.peg

9. phosphoribosylaminoimidazole synthase, EC 6.3.3.1
   ATP + 2-(Formamido)-N1-(5-phospho-D-ribosyl)acetamidine => ADP + 5-amino-1-(5-phospho-D-ribosyl)imidazole + 2 H+ + phosphate  (cytosol)
   Genes: 435590.9.97_8.peg

10. Phosphoribosylaminoimidazole carboxylase, EC 4.1.1.21
   5-amino-1-(5-phospho-D-ribosyl)imidazole + ATP + Bicarbonate => 5-amino-1-(5-phospho-D-ribosyl)imidazole-4-carboxylate + ADP + H+ + phosphate  (cytosol)
   Genes: 435590.9.1478_22.peg

11. phosphoribosylaminoimidazolesuccinocarboxamide synthase, EC 6.3.2.6
   5-amino-1-(5-phospho-D-ribosyl)imidazole-4-carboxylate + L-aspartate + ATP => (S)-2-[5-Amino-1-(5-phospho-D-ribosyl)imidazole-4-carboxamido]succinate + ADP + H+ + phosphate  (cytosol)
   Genes: 435590.9.2624_10.peg

12. GAR transformylase-T, EC 2.1.2.-
   ATP + Formate + N1-(5-Phospho-D-ribosyl)glycinamide => ADP + N2-Formyl-N1-(5-phospho-D-ribosyl)glycinamide + H+ + phosphate  (cytosol)
   Genes: 435590.12.peg.2949

Subsystem: Purine synthesis